SGB_006 (petemeng/metagenomics-best-practices): UMP biosynthesis II
Organism: an organism or community that the file does not name
8 reactions and 7 genes.

- H2O + 2 ATP + H2CO3 + L-Glutamine => Phosphate + 2 H+ + 2 ADP + Carbamoylphosphate + L-Glutamate in the cytosol. hydrogen-carbonate:L-glutamine amido-ligase (ADP-forming, carbamate-phosphorylating) (EC 6.3.5.5), encoded by SGB_006__k141_15773_2 and SGB_006__k141_7736_4.
- Carbamoylphosphate + L-Aspartate <=> Phosphate + H+ + N-Carbamoyl-L-aspartate in the cytosol. Carbamoyl-phosphate:L-aspartate carbamoyltransferase (EC 2.1.3.2), encoded by SGB_006__k141_8746_7.
- H2O + S-Dihydroorotate <=> H+ + N-Carbamoyl-L-aspartate in the cytosol. (S)-Dihydroorotate amidohydrolase (EC 3.5.2.3), encoded by SGB_006__k141_6684_6.
- 2 ATP + H2CO3 + NH3 => Phosphate + 2 H+ + 2 ADP + Carbamoylphosphate in the cytosol. rxn07456 (EC 6.3.5.5), encoded by SGB_006__k141_15773_2 and SGB_006__k141_7736_4.
- S-Dihydroorotate + Ubiquinone-8 => Orotate + Ubiquinol-8 in the cytosol. (S)-dihydroorotate:quinone oxidoreductase (EC 1.3.5.2), encoded by SGB_006__k141_5248_2.
- PRPP + Orotate => PPi + H+ + Orotidylic acid in the cytosol. Orotidine-5'-phosphate:diphosphate phospho-alpha-D-ribosyl-transferase (EC 2.4.2.10), encoded by SGB_006__k141_24331_1.
- H+ + Orotidylic acid => CO2 + UMP in the cytosol. orotidine-5'-phosphate carboxy-lyase (UMP-forming) (EC 4.1.1.23), encoded by SGB_006__k141_20900_9.
- PRPP + 5-FU => PPi + 5-Fluorouridine monophosphate in the cytosol. 5-fluorouridine monophosphate:diphosphate phospho-alpha-D-ribosyl-transferase (EC 2.4.2.10), encoded by SGB_006__k141_24331_1.